Cardiolipin Biosynthesis CL(i-13:0/a-17:0/a-25:0/i-17:0)[rac] (SMP0420915)

Organism: Mus musculus
Category: Metabolite Pathway / Metabolic

Summary:
Cardiolipin (CL) is an important component of the inner mitochondrial membrane where it constitutes about 20% of the total lipid composition. It is essential for the optimal function of numerous enzymes that are involved in mitochondrial energy metabolism (Wikipedia). Cardiolipin biosynthesis occurs mainly in the mitochondria, but there also exists an alternative synthesis route for CDP-diacylglycerol that takes place in the endoplasmic reticulum. This second route may supplement this pathway. All membrane-localized enzymes are coloured dark green in the image. First, dihydroxyacetone phosphate (or glycerone phosphate) from glycolysis is used by the cytosolic enzyme glycerol-3-phosphate dehydrogenase [NAD(+)] to synthesize sn-glycerol 3-phosphate. Second, the mitochondrial outer membrane enzyme glycerol-3-phosphate acyltransferase esterifies an acyl-group to the sn-1 position of sn-glycerol 3-phosphate to form 1-acyl-sn-glycerol 3-phosphate (lysophosphatidic acid or LPA). Third, the enzyme 1-acyl-sn-glycerol-3-phosphate acyltransferase converts LPA into phosphatidic acid (PA or 1,2-diacyl-sn-glycerol 3-phosphate) by esterifying an acyl-group to the sn-2 position of the glycerol backbone. PA is then transferred to the inner mitochondrial membrane to continue cardiolipin synthesis. Fourth, magnesium-dependent phosphatidate cytidylyltransferase catalyzes the conversion of PA into CDP-diacylglycerol. Fifth, CDP-diacylglycerol--glycerol-3-phosphate 3-phosphatidyltransferase synthesizes phosphatidylglycerophosphate (PGP). Sixth, phosphatidylglycerophosphatase and protein-tyrosine phosphatase dephosphorylates PGP to form phosphatidylglycerol (PG). Last, cardiolipin synthase catalyzes the synthesis of cardiolipin by transferring a phosphatidyl group from a second CDP-diacylglycerol to PG. It requires a divalent metal cation cofactor.

Reactions among these elements:
1. Dihydroxyacetone phosphate + NADH => Glycerol 3-phosphate + NAD; catalyst: Glycerol-3-phosphate dehydrogenase [NAD(+)], cytoplasmic (Gpd1)
2. Isotridecanoyl-CoA + Glycerol 3-phosphate => Coenzyme A + LysoPA(i-13:0/0:0); catalyst: Glycerol-3-phosphate acyltransferase
3. LysoPA(i-13:0/0:0) + Anteisoheptadecanoyl-CoA => PA(i-13:0/a-17:0) + Coenzyme A; catalyst: 1-Acyl-sn-glycerol-3-phosphate acyltransferase epsilon
4. Cytidine triphosphate + PA(i-13:0/a-17:0) => Pyrophosphate + CDP-DG(i-13:0/a-17:0); catalyst: Phosphatidate cytidylyltransferase 2
5. CDP-DG(i-13:0/a-17:0) + Glycerol 3-phosphate => PGP(i-13:0/a-17:0) + Cytidine monophosphate; catalyst: CDP-diacylglycerol--glycerol-3-phosphate 3-phosphatidyltransferase, mitochondrial

Proteins:
Glycerol-3-phosphate dehydrogenase [NAD(+)], cytoplasmic (Gpd1, P13707); Glycerol-3-phosphate dehydrogenase [NAD(+)], cytoplasmic (Gpd1, Q5DTS5); 1-Acyl-sn-glycerol-3-phosphate acyltransferase epsilon (Agpat5, Q9D1E8); 1-acyl-sn-glycerol-3-phosphate acyltransferase epsilon (Agpat5, Q8CGN6); Phosphatidate cytidylyltransferase 2 (Cds2, Q99L43); Phosphatidate cytidylyltransferase 2 (Cds2, Q6NSU1); CDP-diacylglycerol--glycerol-3-phosphate 3-phosphatidyltransferase, mitochondrial (Pgs1, Q8BHF7); CDP-diacylglycerol--glycerol-3-phosphate 3-phosphatidyltransferase, mitochondrial (Pgs1, Q8R4R7); Phosphatidylglycerophosphatase and protein-tyrosine phosphatase 1 (Ptpmt1, Q66GT5); Phosphatidylglycerophosphatase and protein-tyrosine phosphatase 1 (Ptpmt1, Q9D622); Glycerol-3-phosphate acyltransferase; Cardiolipin synthase

Genes in the diagram:
Gpam, Crls1

Metabolites:
Anteisoheptadecanoyl-CoA; CDP-DG(a-25:0/i-17:0); CDP-DG(i-13:0/a-17:0); Coenzyme A; Cytidine monophosphate; Cytidine triphosphate; Dihydroxyacetone phosphate; Glycerol 3-phosphate; Hydrogen Ion; Isotridecanoyl-CoA; LysoPA(i-13:0/0:0); NAD; NADH; PA(i-13:0/a-17:0); PG(16:0/16:0); PGP(i-13:0/a-17:0); Phosphate; Pyrophosphate; Water

References:
PMID 3027100, PMID 3755721, PMID 3015943, PMID 1721057, PMID 16682971, PMID 16141072